Transport, extracellular in Brevibacterium casei S18 (part 1 of 2)
Subsystem of AGORA 1.03 Brevibacterium casei S18, a genome-scale metabolic model of Brevibacterium casei S18. It holds 169 reactions and 108 genes.

1. 1,2 diacylglycerol transport (extracellular to cytoplasm, n-C18:0) (12DGR180ti)
   1,2-Diacyl-sn-glycerol (dioctadecanoyl, n-C18:0) [extracellular space] => 1,2-Diacyl-sn-glycerol (dioctadecanoyl, n-C18:0) [cytosol]

2. meso-2,6-Diaminoheptanedioate transport via proton symport, reversible (26DAPt2r)
   meso-2,6-Diaminoheptanedioate [extracellular space] + H+ [extracellular space] <=> meso-2,6-Diaminoheptanedioate [cytosol] + H+ [cytosol]

3. 2-Demethylmenaquinone 8 uptake via ABC transporter (2DMMQ8abc)
   2-Demethylmenaquinone 8 [extracellular space] + ATP [cytosol] + H2O [cytosol] => 2-Demethylmenaquinone 8 [cytosol] + ADP [cytosol] + H+ [cytosol] + phosphate [cytosol]

4. 2-Oxobutanoate transport via proton symport, reversible (2OBUTt2r)
   2-Oxobutanoate [extracellular space] + H+ [extracellular space] <=> 2-Oxobutanoate [cytosol] + H+ [cytosol]

5. 3-Methyl-2-oxopentanoate transport via proton symport reversible (3MOPt2r)
   3-methyl-2-oxopentanoate [extracellular space] + H+ [extracellular space] <=> 3-methyl-2-oxopentanoate [cytosol] + H+ [cytosol]

6. 4-aminobenzoic acid transport via proton symport (4ABZt2)
   4-Aminobenzoate [extracellular space] + H+ [extracellular space] => 4-Aminobenzoate [cytosol] + H+ [cytosol]

7. (4-hydroxyphenyl)acetaldehyde transport in via proton symport reversible (4HOXPACDt2r)
   (4-hydroxyphenyl)acetaldehyde [extracellular space] + H+ [extracellular space] <=> (4-hydroxyphenyl)acetaldehyde [cytosol] + H+ [cytosol]

8. Acetoacetate Transport via Proton Symport (ACACt2)
   acetoacetate [extracellular space] + H+ [extracellular space] <=> acetoacetate [cytosol] + H+ [cytosol]
   Genes: g.25726.CDS.27

9. Acetaldehyde Reversible Transport (ACALDt)
   acetaldehyde [extracellular space] <=> acetaldehyde [cytosol]

10. N-Acetyl-D-glucosamine transport via PEP:Pyr PTS (ACGApts)
   N-acetyl-D-glucosamine [extracellular space] + Phosphoenolpyruvate [cytosol] => N-acetyl-D-glucosamine 6-phosphate(2-) [cytosol] + pyruvate [cytosol]
   Genes: unknown genes and g.25726.CDS.3069 and (g.25726.CDS.1508 or g.25726.CDS.3205)

11. Acetate Reversible Transport via Proton Symport (ACt2r)
   acetate [extracellular space] + H+ [extracellular space] <=> acetate [cytosol] + H+ [cytosol]

12. Adenosine Transport Cnt3 (ADNCNT3tc)
   Adenosine [extracellular space] + H+ [extracellular space] <=> Adenosine [cytosol] + H+ [cytosol]

13. L-alanyl-L-aspartate transport via ABC system (ALAASPabc)
   L-alanyl-L-aspartate [extracellular space] + ATP [cytosol] + H2O [cytosol] => ADP [cytosol] + L-alanyl-L-aspartate [cytosol] + H+ [cytosol] + phosphate [cytosol]
   Genes: g.25726.CDS.2342 or (g.25726.CDS.754 or g.25726.CDS.2950 or g.25726.CDS.2126 or g.25726.CDS.409) or g.25726.CDS.2496 or (g.25726.CDS.3 or g.25726.CDS.2526 or g.25726.CDS.2731)

14. L-alanyl-L-glutamine transport via ABC system (ALAGLNabc)
   L-alanyl-L-glutamine [extracellular space] + ATP [cytosol] + H2O [cytosol] => ADP [cytosol] + L-alanyl-L-glutamine [cytosol] + H+ [cytosol] + phosphate [cytosol]
   Genes: g.25726.CDS.2342 or (g.25726.CDS.409 or g.25726.CDS.2126 or g.25726.CDS.2950 or g.25726.CDS.754) or g.25726.CDS.2496 or (g.25726.CDS.3 or g.25726.CDS.2731 or g.25726.CDS.2526)

15. L-alanyl-L-glutamate transport via ABC system (ALAGLUabc)
   L-alanyl-L-glutamate [extracellular space] + ATP [cytosol] + H2O [cytosol] => ADP [cytosol] + L-alanyl-L-glutamate [cytosol] + H+ [cytosol] + phosphate [cytosol]
   Genes: g.25726.CDS.2342 or (g.25726.CDS.754 or g.25726.CDS.2950 or g.25726.CDS.2126 or g.25726.CDS.409) or g.25726.CDS.2496 or (g.25726.CDS.3 or g.25726.CDS.2731 or g.25726.CDS.2526)

16. L-alanylglycine transport via ABC system (ALAGLYabc)
   L-alanylglycine [extracellular space] + ATP [cytosol] + H2O [cytosol] => ADP [cytosol] + L-alanylglycine [cytosol] + H+ [cytosol] + phosphate [cytosol]
   Genes: g.25726.CDS.2342 or (g.25726.CDS.409 or g.25726.CDS.2126 or g.25726.CDS.2950 or g.25726.CDS.754) or g.25726.CDS.2496 or (g.25726.CDS.3 or g.25726.CDS.2731 or g.25726.CDS.2526)

17. L-alanyl-L-histidine transport via ABC system (ALAHISabc)
   L-alanyl-L-histidine [extracellular space] + ATP [cytosol] + H2O [cytosol] => ADP [cytosol] + L-alanyl-L-histidine [cytosol] + H+ [cytosol] + phosphate [cytosol]
   Genes: g.25726.CDS.2342 or (g.25726.CDS.409 or g.25726.CDS.2950 or g.25726.CDS.2126 or g.25726.CDS.754) or g.25726.CDS.2496 or (g.25726.CDS.2731 or g.25726.CDS.2526 or g.25726.CDS.3)

18. L-alanyl-L-leucine transport via ABC system (ALALEUabc)
   L-alanyl-L-leucine [extracellular space] + ATP [cytosol] + H2O [cytosol] => ADP [cytosol] + L-alanyl-L-leucine [cytosol] + H+ [cytosol] + phosphate [cytosol]
   Genes: g.25726.CDS.2342 or (g.25726.CDS.754 or g.25726.CDS.409 or g.25726.CDS.2126 or g.25726.CDS.2950) or g.25726.CDS.2496 or (g.25726.CDS.3 or g.25726.CDS.2731 or g.25726.CDS.2526)

19. L-alanyl-L-threonine transport via ABC system (ALATHRabc)
   L-alanyl-L-threonine [extracellular space] + ATP [cytosol] + H2O [cytosol] => ADP [cytosol] + L-alanyl-L-threonine [cytosol] + H+ [cytosol] + phosphate [cytosol]
   Genes: g.25726.CDS.2342 or (g.25726.CDS.2950 or g.25726.CDS.2126 or g.25726.CDS.409 or g.25726.CDS.754) or g.25726.CDS.2496 or (g.25726.CDS.3 or g.25726.CDS.2526 or g.25726.CDS.2731)

20. L-Alanine Reversible Transport via Proton Symport (ALAt2r)
   L-alanine [extracellular space] + H+ [extracellular space] <=> L-alanine [cytosol] + H+ [cytosol]
   Genes: g.25726.CDS.2842

21. Alanine-Sodium symporter (ALAt4r)
   L-alanine [extracellular space] + Sodium [extracellular space] <=> L-alanine [cytosol] + Sodium [cytosol]
   Genes: g.25726.CDS.1279 or g.25726.CDS.2999

22. Allatoin transport in via proton symport (ALLTNt2r)
   Allantoin [extracellular space] + H+ [extracellular space] <=> Allantoin [cytosol] + H+ [cytosol]
   Genes: g.25726.CDS.1906 or g.25726.CDS.1352

23. arbutin transport via PEP:Pyr PTS (ARBTpts)
   Arbutin [extracellular space] + Phosphoenolpyruvate [cytosol] => Arbutin 6-phosphate [cytosol] + pyruvate [cytosol]
   Genes: unknown genes and g.25726.CDS.3069 and unknown gene and (g.25726.CDS.3205 or g.25726.CDS.1508)

24. L-arabinose transport via ABC system (ARBabc), EC 3.6.3.17
   L-arabinose [extracellular space] + ATP [cytosol] + H2O [cytosol] => ADP [cytosol] + L-arabinose [cytosol] + H+ [cytosol] + phosphate [cytosol]
   Genes: unknown genes and g.25726.CDS.2965) or g.25726.CDS.873

25. L arginine transport in via proton symport (ARGt2)
   L-argininium(1+) [extracellular space] + H+ [extracellular space] => L-argininium(1+) [cytosol] + H+ [cytosol]

26. arsenobetaine transport in via proton symport (ARSENBt2)
   Arsenobetaine [extracellular space] + H+ [extracellular space] <=> Arsenobetaine [cytosol] + H+ [cytosol]
   Genes: g.25726.CDS.2094

27. L-asparagine reversible transport via proton symport (ASNt2r)
   L-asparagine [extracellular space] + H+ [extracellular space] <=> L-asparagine [cytosol] + H+ [cytosol]

28. L-aspartate reversible transport via proton symport (ASPt2r)
   L-aspartate(1-) [extracellular space] + H+ [extracellular space] <=> L-aspartate(1-) [cytosol] + H+ [cytosol]

29. Biotin transport via ABC system (BTNabc)
   ATP [cytosol] + Biotin [extracellular space] + H2O [cytosol] => ADP [cytosol] + Biotin [cytosol] + H+ [cytosol] + phosphate [cytosol]
   Genes: g.25726.CDS.960

30. Butyrate transport via proton symport (BUTt2)
   butyrate [extracellular space] + H+ [extracellular space] => butyrate [cytosol] + H+ [cytosol]
   Genes: g.25726.CDS.27

31. Calcium transport via proton antiport, irreversible (CAt4i)
   calcium(2+) [extracellular space] + H+ [cytosol] => calcium(2+) [cytosol] + H+ [extracellular space]
   Genes: unknown gene

32. cadmium transport out via ABC system (CD2abc1), EC 3.6.3.3, 3.6.3.46
   ATP [cytosol] + Cadmium [cytosol] + H2O [cytosol] => ADP [cytosol] + Cadmium [extracellular space] + H+ [cytosol] + phosphate [cytosol]
   Genes: g.25726.CDS.748 or g.25726.CDS.2421 or g.25726.CDS.1289 or g.25726.CDS.1228

33. cadmium transport out via antiport, reversible (CD2t6r)
   Cadmium [cytosol] + H+ [extracellular space] + potassium [extracellular space] <=> Cadmium [extracellular space] + H+ [cytosol] + potassium [cytosol]
   Genes: g.25726.CDS.2196

34. potassium transport via uniport reversible (facilitated diffusion) (Kt1r)
   potassium [extracellular space] <=> potassium [cytosol]
   Genes: g.25726.CDS.564

35. potassium proton antiporter irreversible (Kt3)
   H+ [extracellular space] + potassium [cytosol] => H+ [cytosol] + potassium [extracellular space]
   Genes: g.25726.CDS.2000 or g.25726.CDS.1931 or (g.25726.CDS.1256 or g.25726.CDS.1055 or g.25726.CDS.2660)

36. H+/K+ Gastric/Non-Gastric P-ATPase And ABC ATPase (HKt), EC 3.6.3.10, 3.6.3.12
   ATP [cytosol] + H2O [cytosol] + potassium [extracellular space] => ADP [cytosol] + H+ [extracellular space] + potassium [cytosol] + phosphate [cytosol]
   Genes: g.25726.CDS.1467 or g.25726.CDS.1304 or g.25726.CDS.1941

37. Zinc transport out via antiport (ZN2t4)
   H+ [extracellular space] + potassium [extracellular space] + Zinc [cytosol] <=> H+ [cytosol] + potassium [cytosol] + Zinc [extracellular space]
   Genes: g.25726.CDS.2196

38. zinc transport via ABC system (ZNabc), EC 3.6.3.5
   ATP [cytosol] + H2O [cytosol] + Zinc [extracellular space] => ADP [cytosol] + H+ [cytosol] + phosphate [cytosol] + Zinc [cytosol]
   Genes: g.25726.CDS.3195 and g.25726.CDS.3158 and g.25726.CDS.3208

39. L-cysteinylglycine transport via ABC system (CGLYabc)
   ATP [cytosol] + L-cysteinylglycine [extracellular space] + H2O [cytosol] => ADP [cytosol] + L-cysteinylglycine [cytosol] + H+ [cytosol] + phosphate [cytosol]
   Genes: g.25726.CDS.2342 or (g.25726.CDS.754 or g.25726.CDS.2950 or g.25726.CDS.2126 or g.25726.CDS.409) or g.25726.CDS.2496 or (g.25726.CDS.2731 or g.25726.CDS.2526 or g.25726.CDS.3)

40. choline transport via proton symport, reversible (CHLt2r)
   Choline [extracellular space] + H+ [extracellular space] <=> Choline [cytosol] + H+ [cytosol]
   Genes: g.25726.CDS.2086 or g.25726.CDS.1712 or g.25726.CDS.2075 or g.25726.CDS.472 or g.25726.CDS.2270

41. CO2 Transporter via Diffusion (CO2t)
   CO2 [extracellular space] <=> CO2 [cytosol]
   Genes: unknown gene

42. cobalt transport in/out via permease (no H+) (COBALTt5)
   Co2+ [cytosol] <=> Co2+ [extracellular space]
   Genes: g.25726.CDS.77

43. cytosine transport in via proton symport (CSNt2)
   cytosine [extracellular space] + H+ [extracellular space] => cytosine [cytosol] + H+ [cytosol]
   Genes: g.25726.CDS.1352 or g.25726.CDS.1906

44. L-cysteine reversible transport via proton symport (CYSt2r)
   L-cysteine [extracellular space] + H+ [extracellular space] <=> L-cysteine [cytosol] + H+ [cytosol]

45. Cytidine Transport in via Proton Symport, Reversible (CYTDt2r)
   Cytidine [extracellular space] + H+ [extracellular space] <=> Cytidine [cytosol] + H+ [cytosol]

46. deoxyadenosine transport in via proton symport reversible (DADNt2r)
   2-deoxyadenosine [extracellular space] + H+ [extracellular space] <=> 2-deoxyadenosine [cytosol] + H+ [cytosol]

47. D-Alanine Transport via Proton Symport (DALAt2r)
   D-alanine [extracellular space] + H+ [extracellular space] <=> D-alanine [cytosol] + H+ [cytosol]
   Genes: g.25726.CDS.2842

48. deoxycytidine transport in via proton symport reversible (DCYTt2r)
   Deoxycytidine [extracellular space] + H+ [extracellular space] <=> Deoxycytidine [cytosol] + H+ [cytosol]

49. Deoxyribose transport via ABC system (DRIBabc)
   ATP [cytosol] + 2-deoxy-D-ribose [extracellular space] + H2O [cytosol] => ADP [cytosol] + 2-deoxy-D-ribose [cytosol] + H+ [cytosol] + phosphate [cytosol]
   Genes: g.25726.CDS.26 and (g.25726.CDS.146 or g.25726.CDS.721 or g.25726.CDS.236) and unknown genes

50. iron (II) transport via ABC system (FE2abc)
   ATP [cytosol] + Fe2+ [extracellular space] + H2O [cytosol] => ADP [cytosol] + Fe2+ [cytosol] + H+ [cytosol] + phosphate [cytosol]

51. iron (III) transport via ABC system (FE3abc), EC 3.6.3.30
   ATP [cytosol] + Fe3+ [extracellular space] + H2O [cytosol] => ADP [cytosol] + Fe3+ [cytosol] + H+ [cytosol] + phosphate [cytosol]
   Genes: unknown gene

52. iron III transport (FE3t4)
   Fe3+ [extracellular space] => Fe3+ [cytosol]
   Genes: g.25726.CDS.886 and g.25726.CDS.190

53. Ferrichrome transport via ABC module (FECRMabc)
   ATP [cytosol] + Ferrichrome [extracellular space] + H2O [cytosol] => ADP [cytosol] + Ferrichrome [cytosol] + H+ [cytosol] + phosphate [cytosol]
   Genes: g.25726.CDS.670 and unknown gene and g.25726.CDS.123 and g.25726.CDS.450

54. Folate transport via proton simport (FOLt)
   Folate [extracellular space] + H+ [extracellular space] <=> Folate [cytosol] + H+ [cytosol]
   Genes: unknown gene

55. formate transport in via proton symport (FORt2r)
   Formate [extracellular space] + H+ [extracellular space] <=> Formate [cytosol] + H+ [cytosol]
   Genes: g.25726.CDS.3104

56. D-fructose transport via PEP:Pyr PTS (FRUpts)
   D-Fructose [extracellular space] + Phosphoenolpyruvate [cytosol] => D-Fructose 1-phosphate [cytosol] + pyruvate [cytosol]
   Genes: g.25726.CDS.3232 and g.25726.CDS.3232 and g.25726.CDS.3069 and (g.25726.CDS.3205 or g.25726.CDS.1508) and g.25726.CDS.3232

57. fumarate reversible transport via symport (FUMt2r)
   Fumarate [extracellular space] + H+ [extracellular space] <=> Fumarate [cytosol] + H+ [cytosol]
   Genes: g.25726.CDS.2384

58. Galactitol transport via PEP:Pyr PTS (GALTpts)
   galactitol [extracellular space] + Phosphoenolpyruvate [cytosol] => Galactitol 1-phosphate [cytosol] + pyruvate [cytosol]
   Genes: unknown genes and (g.25726.CDS.3205 or g.25726.CDS.1508) and unknown gene and g.25726.CDS.3069

59. D-glucosamine transport via PEP:Pyr PTS (GAMpts)
   D-Glucosamine [extracellular space] + Phosphoenolpyruvate [cytosol] => D-Glucosamine 6-phosphate [cytosol] + pyruvate [cytosol]
   Genes: (g.25726.CDS.1508 or g.25726.CDS.3205) and g.25726.CDS.3069

60. Glycoaldehydye reversible transport (GCALDt)
   glycolaldehyde [extracellular space] <=> glycolaldehyde [cytosol]

61. D-glucose transport via ABC system (GLCabc), EC 3.6.3.17
   ATP [cytosol] + D-glucose [extracellular space] + H2O [cytosol] => ADP [cytosol] + D-glucose [cytosol] + H+ [cytosol] + phosphate [cytosol]
   Genes: unknown genes and g.25726.CDS.2965

62. D-glucose transport via PEP:Pyr PTS (GLCpts)
   D-glucose [extracellular space] + Phosphoenolpyruvate [cytosol] => D-Glucose 6-phosphate [cytosol] + pyruvate [cytosol]
   Genes: unknown gene and (g.25726.CDS.3205 or g.25726.CDS.1508) and g.25726.CDS.3069 and unknown genes

63. D-glucose transport in via proton symport (GLCt2)
   D-glucose [extracellular space] + H+ [extracellular space] => D-glucose [cytosol] + H+ [cytosol]
   Genes: g.25726.CDS.2824

64. L-glutamine transport via ABC system (GLNabc), EC 3.6.3.21
   ATP [cytosol] + L-glutamine [extracellular space] + H2O [cytosol] => ADP [cytosol] + L-glutamine [cytosol] + H+ [cytosol] + phosphate [cytosol]
   Genes: unknown genes and g.25726.CDS.1020

65. L-glutamine reversible transport via proton symport (GLNt2r)
   L-glutamine [extracellular space] + H+ [extracellular space] <=> L-glutamine [cytosol] + H+ [cytosol]

66. L-glutamate transport via proton symport, reversible (GLUt2r)
   L-glutamate(1-) [extracellular space] + H+ [extracellular space] <=> L-glutamate(1-) [cytosol] + H+ [cytosol]
   Genes: g.25726.CDS.1925

67. Glycyl-L-asparagine transport via ABC system (GLYASNabc)
   ATP [cytosol] + Glycyl-L-asparagine [extracellular space] + H2O [cytosol] => ADP [cytosol] + Glycyl-L-asparagine [cytosol] + H+ [cytosol] + phosphate [cytosol]
   Genes: g.25726.CDS.2342 or (g.25726.CDS.754 or g.25726.CDS.2126 or g.25726.CDS.2950 or g.25726.CDS.409) or g.25726.CDS.2496 or (g.25726.CDS.2526 or g.25726.CDS.2731 or g.25726.CDS.3)

68. Glycyl-L-aspartate transport via ABC system (GLYASPabc)
   ATP [cytosol] + Glycyl-L-aspartate [extracellular space] + H2O [cytosol] => ADP [cytosol] + Glycyl-L-aspartate [cytosol] + H+ [cytosol] + phosphate [cytosol]
   Genes: g.25726.CDS.2342 or (g.25726.CDS.409 or g.25726.CDS.2950 or g.25726.CDS.2126 or g.25726.CDS.754) or g.25726.CDS.2496 or (g.25726.CDS.2731 or g.25726.CDS.2526 or g.25726.CDS.3)

69. Glycine betaine transport via ABC system (GLYBabc)
   ATP [cytosol] + glycine betaine [extracellular space] + H2O [cytosol] => ADP [cytosol] + glycine betaine [cytosol] + H+ [cytosol] + phosphate [cytosol]
   Genes: g.25726.CDS.1247

70. Glycine betaine transport via proton symport, reversible (GLYBt2r)
   glycine betaine [extracellular space] + H+ [extracellular space] <=> glycine betaine [cytosol] + H+ [cytosol]
   Genes: g.25726.CDS.2094

71. sn-Glycerol 3-phosphate transport via ABC system (GLYC3Pabc), EC 3.6.3.20
   ATP [cytosol] + Glycerol 3-phosphate [extracellular space] + H2O [cytosol] => ADP [cytosol] + Glycerol 3-phosphate [cytosol] + H+ [cytosol] + phosphate [cytosol]
   Genes: g.25726.CDS.2887

72. glycerol-3-phosphate transport in via proton symport (GLYC3Pt)
   Glycerol 3-phosphate [extracellular space] + H+ [extracellular space] <=> Glycerol 3-phosphate [cytosol] + H+ [cytosol]
   Genes: g.25726.CDS.2974

73. Gly-Cys ABC transporter (GLYCYSabc)
   ATP [cytosol] + Gly-Cys [extracellular space] + H2O [cytosol] => ADP [cytosol] + Gly-Cys [cytosol] + H+ [cytosol] + phosphate [cytosol]
   Genes: g.25726.CDS.2342 or (g.25726.CDS.409 or g.25726.CDS.2126 or g.25726.CDS.2950 or g.25726.CDS.754) or g.25726.CDS.2496 or (g.25726.CDS.2731 or g.25726.CDS.2526 or g.25726.CDS.3)

74. Glycerol Transport via Channel (GLYCt)
   Glycerol [cytosol] <=> Glycerol [extracellular space]
   Genes: g.25726.CDS.2432

75. Glycyl-L-glutamine transport via ABC system (GLYGLNabc)
   ATP [cytosol] + Glycyl-L-glutamine [extracellular space] + H2O [cytosol] => ADP [cytosol] + Glycyl-L-glutamine [cytosol] + H+ [cytosol] + phosphate [cytosol]
   Genes: g.25726.CDS.2342 or (g.25726.CDS.2950 or g.25726.CDS.2126 or g.25726.CDS.409 or g.25726.CDS.754) or g.25726.CDS.2496 or (g.25726.CDS.2526 or g.25726.CDS.2731 or g.25726.CDS.3)

76. Glycyl-L-glutamate transport via ABC system (GLYGLUabc)
   ATP [cytosol] + Glycyl-L-glutamate [extracellular space] + H2O [cytosol] => ADP [cytosol] + Glycyl-L-glutamate [cytosol] + H+ [cytosol] + phosphate [cytosol]
   Genes: g.25726.CDS.2342 or (g.25726.CDS.754 or g.25726.CDS.409 or g.25726.CDS.2950 or g.25726.CDS.2126) or g.25726.CDS.2496 or (g.25726.CDS.3 or g.25726.CDS.2731 or g.25726.CDS.2526)

77. Transport of Glycylleucine by the Apical Pept1 Amino Acid Transporters (GLYLEUPEPT1tc)
   Glycylleucine [extracellular space] + H+ [extracellular space] => Glycylleucine [cytosol] + H+ [cytosol]
   Genes: g.25726.CDS.2342 or (g.25726.CDS.409 or g.25726.CDS.2950 or g.25726.CDS.2126 or g.25726.CDS.754) or g.25726.CDS.2496 or (g.25726.CDS.3 or g.25726.CDS.2731 or g.25726.CDS.2526)

78. Glycyl-L-methionine transport via ABC system (GLYMETabc)
   ATP [cytosol] + Glycyl-L-methionine [extracellular space] + H2O [cytosol] => ADP [cytosol] + Glycyl-L-methionine [cytosol] + H+ [cytosol] + phosphate [cytosol]
   Genes: g.25726.CDS.2342 or (g.25726.CDS.754 or g.25726.CDS.2126 or g.25726.CDS.2950 or g.25726.CDS.409) or g.25726.CDS.2496 or (g.25726.CDS.2731 or g.25726.CDS.2526 or g.25726.CDS.3)

79. Glycyl-L-phenylalanine transport via ABC system (GLYPHEabc)
   ATP [cytosol] + Glycylphenylalanine [extracellular space] + H2O [cytosol] => ADP [cytosol] + Glycylphenylalanine [cytosol] + H+ [cytosol] + phosphate [cytosol]
   Genes: g.25726.CDS.2342 or (g.25726.CDS.409 or g.25726.CDS.2126 or g.25726.CDS.2950 or g.25726.CDS.754) or g.25726.CDS.2496 or (g.25726.CDS.3 or g.25726.CDS.2526 or g.25726.CDS.2731)